One subsystem of AGORA2 Helicobacter pylori N6, a genome-scale metabolic model of Helicobacter pylori N6, version 2.01: 18 reactions and 2 genes.
Reactions are grouped by the subsystem they have in other AGORA2 strains.

- L-alanyl-L-aspartate + H2O <=> L-alanine + L-aspartate in the cytoplasm. Hydrolysis of L-alanyl-L-aspartate (EC 3.4.11.23), encoded by HPN6_RS08255 or HPN6_RS02125. MetaNetX MNXR63966.
- L-alanyl-L-glutamine + H2O <=> L-alanine + L-glutamine in the cytoplasm. Hydrolysis of L-alanyl-L-glutamine (EC 3.4.11.23), encoded by HPN6_RS08255 or HPN6_RS02125. MetaNetX MNXR63967.
- L-alanyl-L-glutamate + H2O <=> L-alanine + L-glutamate in the cytoplasm. Hydrolysis of L-alanyl-L-glutamate (EC 3.4.11.23), encoded by HPN6_RS08255 or HPN6_RS02125. MetaNetX MNXR46338.
- L-alanylglycine + H2O <=> L-alanine + Glycine in the cytoplasm. Hydrolysis of L-alanylglycine (EC 3.4.11.23), encoded by HPN6_RS08255 or HPN6_RS02125. MetaNetX MNXR63968.
- L-alanyl-L-histidine + H2O <=> L-alanine + L-histidine in the cytoplasm. Hydrolysis of L-alanyl-L-histidine (EC 3.4.11.23), encoded by HPN6_RS08255 or HPN6_RS02125. MetaNetX MNXR63969.
- L-alanyl-L-leucine + H2O <=> L-alanine + L-leucine in the cytoplasm. Hydrolysis of L-alanyl-L-leucine (EC 3.4.11.23), encoded by HPN6_RS08255 or HPN6_RS02125. MetaNetX MNXR14387.
- L-alanyl-L-threonine + H2O <=> L-alanine + L-threonine in the cytoplasm. Hydrolysis of L-alanyl-L-threonine (EC 3.4.11.23), encoded by HPN6_RS08255 or HPN6_RS02125. MetaNetX MNXR80879.
- H2O + L-methionyl-L-alanine <=> L-alanine + L-methionine in the cytoplasm. Hydrolysis of L-methionyl-L-alanine (EC 3.4.11.23), encoded by HPN6_RS08255 or HPN6_RS02125. MetaNetX MNXR80876.
- Glycyl-L-methionine + H2O <=> Glycine + L-methionine in the cytoplasm. Hydrolysis of Glycyl-L-methionine (EC 3.4.11.23), encoded by HPN6_RS08255 or HPN6_RS02125. MetaNetX MNXR63965.
- Glycyl-L-asparagine + H2O <=> L-asparagine + Glycine in the cytoplasm. Hydrolysis of Glycyl-L-asparagine (EC 3.4.11.23), encoded by HPN6_RS08255 or HPN6_RS02125. MetaNetX MNXR63971.
- Glycyl-L-aspartate + H2O <=> L-aspartate + Glycine in the cytoplasm. Hydrolysis of Glycyl-L-aspartate (EC 3.4.11.23), encoded by HPN6_RS08255 or HPN6_RS02125. MetaNetX MNXR63975.
- Glycyl-L-glutamine + H2O <=> L-glutamine + Glycine in the cytoplasm. Hydrolysis of Glycyl-L-glutamine (EC 3.4.11.23), encoded by HPN6_RS08255 or HPN6_RS02125. MetaNetX MNXR63972.
- Glycyl-L-glutamate + H2O <=> L-glutamate + Glycine in the cytoplasm. Hydrolysis of Glycyl-L-glutamate (EC 3.4.11.23), encoded by HPN6_RS08255 or HPN6_RS02125. MetaNetX MNXR63973.
- Glycylleucine + H2O <=> Glycine + L-leucine in the cytoplasm. Hydrolysis of Glycylleucine (EC 3.4.11.2), encoded by HPN6_RS08255 or HPN6_RS02125. MetaNetX MNXR100349.
- Glycylphenylalanine + H2O <=> Glycine + L-phenylalanine in the cytoplasm. Hydrolysis of Glycylphenylalanine (EC 3.4.11.2), encoded by HPN6_RS08255 or HPN6_RS02125. MetaNetX MNXR100357.
- Glycylproline + H2O <=> Glycine + L-proline in the cytoplasm. Hydrolysis of Prolylglycine (EC 3.4.13.18), encoded by HPN6_RS08255 or HPN6_RS02125. MetaNetX MNXR100360.
- Glycyl-L-tyrosine + H2O <=> Glycine + L-tyrosine in the cytoplasm. Hydrolysis of Glycyl-L-tyrosine (EC 3.4.11.23), encoded by HPN6_RS08255 or HPN6_RS02125. MetaNetX MNXR29607.
- Gly-Cys + H2O => L-cysteine + Glycine in the cytoplasm. Gly-Cys aminopeptidase, encoded by HPN6_RS08255 or HPN6_RS02125. MetaNetX MNXR29604.

Subsystem: Peptide metabolism